KBase model GCF_000165905.1: Alanine, aspartate and glutamate metabolism
Organism: Bifidobacterium bifidum PRL2010
12 reactions and 19 genes.
The model file names no subsystems; reactions are grouped by the subsystem or pathway that their identifiers have in BiGG, VMH, KEGG or MetaCyc, so a group may be only a fragment of its pathway.

- H2O + O2 + L-Aspartate -> NH3 + H2O2 + Oxaloacetate in the cytosol. L-Aspartic acid:oxygen oxidoreductase (deaminating) (EC 1.4.3.16, 1.4.3.2), encoded by BBPR_0600. KEGG R00357.
- 2-Oxoglutarate + L-Aspartate <-> L-Glutamate + Oxaloacetate in the cytosol. L-Aspartate:2-oxoglutarate aminotransferase (EC 2.6.1.1), encoded by BBPR_0332 and BBPR_0291 and BBPR_0445 and BBPR_1197 and BBPR_0257 and BBPR_1669 and BBPR_0840. KEGG R00355.
- L-Glutamine + D-fructose-6-phosphate <-> L-Glutamate + D-Glucosamine phosphate in the cytosol. L-glutamine:D-fructose-6-phosphate isomerase (deaminating) (EC 2.6.1.16), encoded by BBPR_0788 and BBPR_0787. KEGG R00768.
- ATP + NH3 + L-Glutamate -> ADP + Phosphate + L-Glutamine + H+ in the cytosol. L-Glutamate:ammonia ligase (ADP-forming) (EC 6.3.1.2), encoded by BBPR_0531 and BBPR_0688. KEGG R00253.
- H2O + L-Glutamine -> NH3 + L-Glutamate in the cytosol. L-Glutamine amidohydrolase (EC 3.5.1.2, 3.5.1.38, 6.3.5.4), encoded by BBPR_1237. KEGG R00256.
- H2O + NADP + L-Glutamate <-> NADPH + NH3 + 2-Oxoglutarate + H+ in the cytosol. L-Glutamate:NADP+ oxidoreductase (deaminating) (EC 1.4.1.3, 1.4.1.4), encoded by BBPR_0021. KEGG R00248.
- NADP + 2 L-Glutamate <-> NADPH + 2-Oxoglutarate + L-Glutamine + H+ in the cytosol. L-Glutamate:NADP+ oxidoreductase (transaminating) (EC 1.4.1.13), encoded by BBPR_0844 and BBPR_0842. KEGG R00114.
- Pyruvate + L-Glutamate -> 2-Oxoglutarate + L-Alanine in the cytosol. L-Alanine:2-oxoglutarate aminotransferase (EC 2.6.1.2), no gene assigned. KEGG R00258.
- ATP + L-Aspartate + Citrulline <-> PPi + AMP + 2 H+ + L-Argininosuccinate in the cytosol. L-Citrulline:L-aspartate ligase (AMP-forming) (EC 6.3.4.5), encoded by BBPR_1155. KEGG R01954.
- L-Argininosuccinate <-> L-Arginine + Fumarate in the cytosol. 2-(Nomega-L-arginino)succinate arginine-lyase (fumarate-forming) (EC 4.3.2.1), encoded by BBPR_1148. KEGG R01086.
- L-Aspartate <-> NH3 + Fumarate in the cytosol. L-Aspartate ammonia-lyase (EC 3.5.1.38, 4.3.1.1), encoded by BBPR_1257. KEGG R00490.
- ATP + NH3 + L-Aspartate -> PPi + AMP + 2 H+ + L-Asparagine in the cytosol. L-Aspartate:ammonia ligase (AMP-forming) (EC 6.3.1.1, 6.3.5.4), no gene assigned. KEGG R00483.